Genome-scale model of Yarrowia lipolytica W29 (yhong075-sketch/iyali26_gem), a genome-scale metabolic model of Yarrowia lipolytica: subsystems with one or two reactions

1. ATPase, cytosolic, EC 3.6.1.5, 7.1.2.1
   H2O [cytoplasm] + ATP [cytoplasm] + H+_p+1 [cytoplasm] => phosphate [cytoplasm] + ADP [cytoplasm] + H+_p+1 [extracellular]
   Genes: YALI1_B28659g [YALI1B28659g]
Subsystem: Maintenance

1. diphthine synthase, EC 2.1.1.98, 2.1.1.314
   S-adenosyl-L-methionine + 2-(3-amino-3-carboxypropyl)-L-histidine => S-adenosyl-L-homocysteine + 2-[3-carboxy-3-(methylammonio)propyl]-L-histidine  (cytoplasm)
   Genes: COBRAProtein286 [YALI1F22908g]
Subsystem: Diphtamide biosynthesis

1. itaconate-CoA ligase (ADP-forming), EC 6.2.1.5
   ATP + CoA + itaconate <=> phosphate + ADP + itaconyl-CoA  (mitochondria)
   Genes: YALI1_D05873g [YALI1D05873g] and COBRAProtein458 [YALI1E28575g]
Subsystem: C5-branched dibasic acid metabolism

1. methionine synthase, EC 2.1.1.13
   5-methyltetrahydrofolate + L-homocysteine => L-methionine + THF  (cytoplasm)
   Genes: COBRAProtein64 [YALI1E15659g]
Subsystem: Cysteine and methionine metabolism, one carbon pool by folate

1. sedoheptulose 1,7-bisphosphate D-glyceraldehyde-3-phosphate-lyase, EC 4.1.2.13, 4.1.2.-
   sedoheptulose 1,7-bisphosphate <=> D-erythrose 4-phosphate + dihydroxyacetone phosphate + 2 H+_p+1  (cytoplasm)
   Genes: COBRAProtein267 [YALI1E30886g]
Subsystem: Carbon metabolism

1. taurine dioxygenase, EC 1.14.11.17
   2-oxoglutarate + oxygen + taurine + H+_p+1 => CO2 + succinate + sulphite + aminoacetaldehyde  (cytoplasm)
   Genes: YALI1_F30034g [YALI1F30034g]
Subsystem: Taurine and hypotaurine metabolism

1. all-trans-nonaprenyl-diphosphate synthase (four-IPP lump), EC 2.5.1.-, 2.5.1.85
   4 isopentenyl diphosphate + pentaprenyl diphosphate => 4 diphosphate + nonaprenyl diphosphate  (mitochondria)
   Genes: COBRAProtein644 [YALI1C26017g]
Subsystem: Polyprenyl biosynthesis

1. V-ATPase, Golgi
   2 H+_p+1 [cytoplasm] + H2O [cytoplasm] + ATP [cytoplasm] => phosphate [cytoplasm] + ADP [cytoplasm] + 2 H+_p+1 [Golgi apparatus]
   Genes: (COBRAProtein664 [YALI1A11258g] and COBRAProtein668 [YALI1E14125g] and YALI1_D00581g [YALI1D00581g] and COBRAProtein666 [YALI1E10492g] and COBRAProtein663 [YALI1A09766g] and YALI1_F20965g [YALI1F20965g] and COBRAProtein669 [YALI0E16192g] and YALI1_F31854g [YALI1F31854g] and YALI1_F21690g [YALI1F21690g] and YALI1_E37063g [YALI1E37063g] and YALI1_E32332g [YALI1E32332g] and COBRAProtein667 [YALI1E12482g]) or (YALI1_F38820g [YALI1F38820g] and YALI1_F13017g [YALI1F13017g])
2. V-ATPase, vacuole
   2 H+_p+1 [cytoplasm] + H2O [cytoplasm] + ATP [cytoplasm] => phosphate [cytoplasm] + ADP [cytoplasm] + 2 H+_p+1 [vacuole]
   Genes: (COBRAProtein664 [YALI1A11258g] and COBRAProtein668 [YALI1E14125g] and YALI1_D00581g [YALI1D00581g] and COBRAProtein666 [YALI1E10492g] and COBRAProtein663 [YALI1A09766g] and YALI1_F20965g [YALI1F20965g] and COBRAProtein669 [YALI0E16192g] and YALI1_F31854g [YALI1F31854g] and YALI1_F21690g [YALI1F21690g] and YALI1_E37063g [YALI1E37063g] and YALI1_E32332g [YALI1E32332g] and COBRAProtein667 [YALI1E12482g]) or (YALI1_F38820g [YALI1F38820g] and YALI1_F13017g [YALI1F13017g]) Closed in the default model.
Subsystem: ATPase

1. palmitoyl-CoA desaturase (n-C16:0CoA - n-C16:1CoA), ER membrane, EC 1.14.19.1
   palmitoyl-CoA + oxygen + NADH => palmitoleoyl-CoA + 2 H2O + NAD  (endosomal membrane)
   Genes: YALI1_C07638g [YALI1C07638g]
2. stearoyl-CoA desaturase (n-C18:0CoA - n-C18:1CoA), ER membrane, EC 1.14.19.1
   stearoyl-CoA + oxygen + NADH => oleoyl-CoA + 2 H2O + NAD  (endosomal membrane)
   Genes: YALI1_C07638g [YALI1C07638g]
Subsystem: Fatty acid desaturation

1. 1-phosphatidyl-1D-myo-inositol transport, ER membrane-nucleus
   1-phosphatidyl-1D-myo-inositol [endosomal membrane] <=> 1-phosphatidyl-1D-myo-inositol [nucleus]
Subsystem: Transport, ER membrane to nucleus

1. Salicin 6-phosphate glucohydrolase, EC 3.2.1.86
   H2O + Salicin-6-phosphate + 2 H+_p+1 => D-glucose 6-phosphate + Salicyl alcohol  (cytoplasm)
Subsystem: Carbohydrate metabolism

1. L-histidine transport
   L-histidine [cytoplasm] => L-histidine [vacuole]
   Genes: YALI1_F35690g [YALI1F35690g] or YALI1_D29523g [YALI1D29523g] or YALI1_E21478g [YALI1E21478g]
2. L-lysine transport
   L-lysine [cytoplasm] => L-lysine [vacuole]
   Genes: YALI1_F35690g [YALI1F35690g] or YALI1_D29523g [YALI1D29523g] or YALI1_E21478g [YALI1E21478g]
Subsystem: Transport, vacuolar

1. UDP-N-acetyl-alpha-D-glucosamine transport
   UDP-N-acetyl-D-glucosamine [endoplasmic reticulum] <=> UDP-N-acetyl-D-glucosamine [cytoplasm]
Subsystem: Transport, Endoplasmic reticulum

1. iron (II) transport
   iron_Fe [extracellular] => iron_Fe [cytoplasm]
   Genes: (YALI1_D09277g [YALI1D09277g] and YALI1_D09308g [YALI1D09308g]) or (YALI1_D08684g [YALI1D08684g] and YALI1_D08564g [YALI1D08564g])
2. Decanedioate extracellular transport
   Decanedioate [cytoplasm] => Decanedioate [extracellular]
Subsystem: Transport, Extracellular

1. nitrilase, EC 3.5.5.1
   2 H2O + Indole 3 acetonitrile => ammonium + indole-3-acetate  (cytoplasm)
   Genes: YALI1_B09367g [YALI1B09367g] or YALI1_F36733g [YALI1F36733g]
Subsystem: Nitrogen Metabolism

1. nitrilase, EC 3.5.5.1
   2 H2O + alpha_Aminopropiononitrile => ammonium + L-alanine  (cytoplasm)
   Genes: YALI1_B09367g [YALI1B09367g] or YALI1_F36733g [YALI1F36733g]
2. nitrilase, EC 3.5.5.1
   2 H2O + gamma Amino gamma cyanobutanoate => ammonium + L-glutamate  (cytoplasm)
   Genes: YALI1_B09367g [YALI1B09367g] or YALI1_F36733g [YALI1F36733g]
Subsystem: Other Amino Acid Metabolism

1. amidase, EC 3.5.1.4, 3.5.1.11
   H2O + 2 => ammonium + Phenylacetic_acid  (cytoplasm)
   Genes: COBRAProtein165 [YALI1E14619g]
2. amidase, EC 3.5.1.4, 3.5.1.11
   H2O + Indole 3 acetamide => ammonium + indole-3-acetate  (cytoplasm)
   Genes: COBRAProtein165 [YALI1E14619g]
Subsystem: Tyrosine Tryptophan and Phenylalanine Metabolism

1. Dodecanedioate peroxisomal transport
   Dodecanedioate [cytoplasm] => Dodecanedioate [extracellular]
2. Hexadecanedioate peroxisomal transport
   Hexadecanedioate [cytoplasm] => Hexadecanedioate [extracellular]
Subsystem: Transport, Peroxisomal

1. acetyl CoA synthetase, EC 6.2.1.1
   CoA + ATP + Acetate + H+_p+1 => acetyl-CoA + AMP + diphosphate  (peroxisome)
   Genes: YALI1_F08845g [YALI1F08845g]
Subsystem: Pyruvate Metabolism

1. D-Limonene synthase
   geranyl diphosphate => D-Limonene  (cytoplasm)
Subsystem: D-Limonene synthase

1. D-Limonene transport
   D-Limonene [cytoplasm] <=> D-Limonene [extracellular]
2. 3-dehydroshikimate transport
   3-dehydroshikimate [cytoplasm] <=> 3-dehydroshikimate [extracellular] + H+_p+1 [cytoplasm]
Subsystem: Transport